A KEGG organism pathway
Organism: Nostoc sp. PCC 7524 (Prokaryotes > Bacteria > Cyanobacteriota > Nostoc)
Projected from a reference pathway through KEGG orthologs, so not all of it need apply to this organism.

[Reactions]
  Oxaloacetate + Propanoyl-CoA <=> 2-Methylcitrate. 2-Methylcitrate + CoA <=> Propanoyl-CoA + Oxaloacetate + H2O (R00931, EC 2.3.3.5). Catalysed by 2-methylcitrate synthase: Nos7524_3721.
  (Z)-But-2-ene-1,2,3-tricarboxylate <=> (2S,3R)-3-Hydroxybutane-1,2,3-tricarboxylate. (2S,3R)-3-Hydroxybutane-1,2,3-tricarboxylate <=> (Z)-But-2-ene-1,2,3-tricarboxylate + H2O (R04425, EC 4.2.1.99). Catalysed by aconitate hydratase 2 / 2-methylisocitrate dehydratase: Nos7524_4814.
  Propanoyl-CoA <=> Propionyladenylate. Propionyladenylate + CoA <=> AMP + Propanoyl-CoA (R00926, EC 6.2.1.1). Catalysed by acetyl-CoA synthetase: Nos7524_2049.
  Propionyladenylate <=> Propanoate. ATP + Propanoate <=> Diphosphate + Propionyladenylate (R01354, EC 6.2.1.1). Catalysed by acetyl-CoA synthetase: Nos7524_2049.
  2-Oxobutanoate <=> Propanoyl-CoA. 2-Oxobutanoate + CoA <=> Propanoyl-CoA + Formate (R06987, EC 2.3.1.54). Catalysed by formate C-acetyltransferase: Nos7524_3132.
  Enzyme N6-(dihydrolipoyl)lysine => Enzyme N6-(lipoyl)lysine. Enzyme N6-(dihydrolipoyl)lysine + NAD+ <=> Enzyme N6-(lipoyl)lysine + NADH + H+ (R07618, EC 1.8.1.4). Catalysed by dihydrolipoyl dehydrogenase: Nos7524_3529.
  Propanoate <=> Propanoyl phosphate. ATP + Propanoate <=> ADP + Propanoyl phosphate (R01353, EC 2.7.2.1). Catalysed by acetate kinase: Nos7524_5253.
  beta-Alanine <=> 3-Oxopropanoate. beta-Alanine + 2-Oxoglutarate <=> 3-Oxopropanoate + L-Glutamate (R00908, EC 2.6.1.19). Catalysed by 4-aminobutyrate aminotransferase: Nos7524_4783.
  Acetyl-CoA => Malonyl-CoA. ATP + Acetyl-CoA + HCO3- <=> ADP + Orthophosphate + Malonyl-CoA (R00742, EC 6.4.1.2). Catalysed by acetyl-CoA carboxylase, biotin carboxylase subunit: Nos7524_3657; acetyl-CoA carboxylase carboxyl transferase subunit alpha: Nos7524_4306; acetyl-CoA carboxylase carboxyl transferase subunit beta: Nos7524_0646; acetyl-CoA carboxylase biotin carboxyl carrier protein: Nos7524_5278.
  Succinate <=> Succinyl-CoA. ATP + Succinate + CoA <=> ADP + Orthophosphate + Succinyl-CoA (R00405, EC 6.2.1.5). Catalysed by succinyl-CoA synthetase alpha subunit: Nos7524_3931; succinyl-CoA synthetase beta subunit: Nos7524_3930.

The pathway described above: Propanoate metabolism - Nostoc sp. PCC 7524
KEGG pathway nop00640
Class: Metabolism > Carbohydrate metabolism
